iECS88_1305 (pascalaldo/bigg_models_data): genome-scale metabolic model of an organism or community that the file does not name
File iECS88_1305.xml in the GitHub repository pascalaldo/bigg_models_data.

The model has 2731 reactions, 2336 metabolites and 1305 genes. Metabolites by compartment: cytosol 1091, extracellular space 769, periplasm 476.

Subsystems (reactions, genes):
- Exchange and demand reactions: 343, 0
- Transport, Inner Membrane: 322, 226
- Transport, Outer Membrane Porin: 271, 6
- Glycerophospholipid Metabolism: 246, 24
- Cofactor and Prosthetic Group Biosynthesis: 228, 180
- Alternate Carbon Metabolism: 168, 145
- Nucleotide Salvage Pathway: 141, 77
- Cell Envelope Biosynthesis: 132, 50
- Inorganic Ion Transport and Metabolism: 120, 80
- Lipopolysaccharide Biosynthesis / Recycling: 56, 43
- Membrane Lipid Metabolism: 52, 15
- Exchange: 52, 3
- Oxidative Phosphorylation: 49, 91
- Transport, Outer Membrane: 47, 25
- Arginine and Proline Metabolism: 41, 39
- Murein Recycling: 37, 28
- Reactions with no subsystem: 29, 31
- Unassigned: 28, 33
- Purine and Pyrimidine Biosynthesis: 26, 22
- Transport: 24, 15
- Tyrosine, Tryptophan, and Phenylalanine Metabolism: 23, 24
- tRNA Charging: 22, 23
- Glycolysis/Gluconeogenesis: 22, 31
- Transport Outer Membrane Porin: 20, 5
- Threonine and Lysine Metabolism: 19, 19
- Valine, Leucine, and Isoleucine Metabolism: 16, 15
- Murein Biosynthesis: 15, 10
- Citric Acid Cycle: 14, 21
- Cysteine Metabolism: 14, 25
- Methionine Metabolism: 14, 13
- Glycine and Serine Metabolism: 14, 14
- Pentose Phosphate Pathway: 12, 14
- Pyruvate Metabolism: 11, 27
- Alanine and Aspartate Metabolism: 10, 13
- Histidine Metabolism: 10, 9
- Transport Inner Membrane: 10, 6
- Methylglyoxal Metabolism: 9, 8
- Nitrogen Metabolism: 9, 14
- Folate Metabolism: 9, 10
- Inner Membrane: 9, 1
- Anaplerotic Reactions: 8, 10
- Lipopolysaccharide Biosynthesis   Recycling: 8, 4
- Glutamate Metabolism: 6, 9
- Glyoxylate Metabolism: 4, 4
- Lysine Metabolism: 3, 3
- Alternate Carbon source: 3, 5
- iron metabolism: 2, 2
- penicillin breakdown: 2, 4
- Lipopolysaccharide Biosynthesis Recycling: 2, 6
- Transport Outer Membrane: 1, 4
- Histidine metabolism: 1, 0
- Translation: 1, 1
- Tryptophan metabolism: 1, 1
- Benzoate degradation: 1, 1
- siderophore biosynthesis: 1, 1
- purine metabolism: 1, 1
- Aromatic Acid Breakdown: 1, 4

Biomass reaction E. coli biomass objective function (iJO1366) - WT - with 53.95 GAM estimate: 0.000223 Heme O [cytosol] + 0.000223 Protoheme [cytosol] + 0.28742 L-Arginine [cytosol] + 0.004439 Phosphatidylglycerol (dihexadec-9-enoyl, n-C16:1) [cytosol] + 9.8e-05 Succinyl-CoA [cytosol] + 0.000223 5-Methyltetrahydrofolate [cytosol] + 0.000223 10-Formyltetrahydrofolate [cytosol] + 0.000279 Acetyl-CoA [cytosol] + 0.234232 L-Aspartate [cytosol] + 0.411184 L-Valine [cytosol] + 0.255712 L-Glutamine [cytosol] + 2e-06 Biotin [cytosol] + 0.031798 phosphatidylethanolamine (dihexadecanoyl, n-C16:0) [periplasm] + 5.5e-05 Undecaprenyl diphosphate [cytosol] + 3.1e-05 Malonyl-CoA [cytosol] + 2.5e-05 [2Fe-2S] iron-sulfur cluster [cytosol] + 54.12 ATP [cytosol] + 0.000658 Mn2+ [cytosol] + 0.000307 nickel [cytosol] + 7e-06 molybdopterin guanine dinucleotide [cytosol] + 0.001787 Nicotinamide adenine dinucleotide [cytosol] + 0.000112 Nicotinamide adenine dinucleotide phosphate [cytosol] + 0.003805 Phosphatidylglycerol (dihexadec-9-enoyl, n-C16:1) [periplasm] + 0.025612 dGTP [cytosol] + 0.209121 GTP [cytosol] + 0.012366 phosphatidylethanolamine (dihexadecanoyl, n-C16:0) [cytosol] + 0.140101 UTP [cytosol] + 0.282306 L-Isoleucine [cytosol] + 0.000674 Cu2+ [cytosol] + 0.18569 potassium [cytosol] + 2.4e-05 Co2+ [cytosol] + 0.000223 5,10-Methylenetetrahydrofolate [cytosol] + 0.000223 Reduced glutathione [cytosol] + 0.004957 phosphatidylethanolamine (dioctadec-11-enoyl, n-C18:1) [cytosol] + 0.000335 Nicotinamide adenine dinucleotide phosphate - reduced [cytosol] + 0.006744 Spermidine [cytosol] + 0.004892 Phosphatidylglycerol (dihexadecanoyl, n-C16:0) [periplasm] + 7e-06 molybdopterin cytosine dinucleotide [cytosol] + 3e-06 lipoate (protein bound) [cytosol] + 0.180021 L-Phenylalanine [cytosol] + 0.000223 Pyridoxal 5'-phosphate [cytosol] + 4.5e-05 Nicotinamide adenine dinucleotide - reduced [cytosol] + 0.088988 L-Cysteine [cytosol] + 0.000116 bis-molybdopterin guanine dinucleotide [cytosol] + 0.005707 Phosphatidylglycerol (dihexadecanoyl, n-C16:0) [cytosol] + 0.149336 L-Methionine [cytosol] + 0.000324 Zinc [cytosol] + 0.209684 L-Serine [cytosol] + 0.055234 L-Tryptophan [cytosol] + 0.154187 Glycogen [cytosol] + 0.009618 phosphatidylethanolamine (dihexadec-9enoyl, n-C16:1) [cytosol] + 0.092056 L-Histidine [cytosol] + 0.437778 L-Leucine [cytosol] + 0.333448 L-Lysine [cytosol] + 0.00118 cardiolipin (tetraoctadec-11-enoyl, n-C18:1) [periplasm] + 0.007428 Fe3+ [cytosol] + 0.000223 Thiamine diphosphate [cytosol] + 0.000223 Ubiquinol-8 [cytosol] + 0.000223 S-Adenosyl-L-methionine [cytosol] + 0.001345 two linked disacharide tripeptide murein units (uncrosslinked, middle of chain) [periplasm] + 0.255712 L-Glutamate [cytosol] + 0.000223 Siroheme [cytosol] + 0.234232 L-Asparagine [cytosol] + 0.024805 dTTP [cytosol] + 0.499149 L-Alanine [cytosol] + 7e-06 Molybdate [cytosol] + 0.004952 Chloride [cytosol] + 0.000223 5,6,7,8-Tetrahydrofolate [cytosol] + 0.246506 L-Threonine [cytosol] + 0.004126 Sulfate [cytosol] + 0.025612 dCTP [cytosol] + 0.000223 Enterochelin [cytosol] + 0.024805 dATP [cytosol] + 0.000605 two disacharide linked murein units, tripeptide crosslinked tetrapeptide (A2pm->D-ala) (middle of chain) [periplasm] + 0.012379 Ammonium [cytosol] + 0.005381 two linked disacharide tetrapeptide murein units (uncrosslinked, middle of chain) [periplasm] + 0.000223 Riboflavin [cytosol] + 0.000223 Adenosylcobalamin [cytosol] + 0.000223 2-Demethylmenaquinol 8 [cytosol] + 0.00229 cardiolipin (tetrahexadec-9-enoyl, n-C16:1) [periplasm] + 0.129799 CTP [cytosol] + 0.000223 chorismate [cytosol] + 0.006388 Fe2+ [cytosol] + 0.008151 core oligosaccharide lipid A [extracellular space] + 0.595297 Glycine [cytosol] + 0.024732 phosphatidylethanolamine (dihexadec-9enoyl, n-C16:1) [periplasm] + 0.000223 Menaquinol 8 [cytosol] + 0.214798 L-Proline [cytosol] + 0.005448 two disacharide linked murein units, tetrapeptide corsslinked tetrapeptide (A2pm->D-ala) (middle of chain) [periplasm] + 0.008253 magnesium [cytosol] + 0.000673 three disacharide linked murein units (tetrapeptide crosslinked tetrapeptide (A2pm->D-ala) & tetrapeptide corsslinked tetrapeptide (A2pm->D-ala)) (middle of chain) [periplasm] + 0.012747 phosphatidylethanolamine (dioctadec-11-enoyl, n-C18:1) [periplasm] + 0.133993 L-Tyrosine [cytosol] + 0.001961 Phosphatidylglycerol (dioctadec-11-enoyl, n-C18:1) [periplasm] + 0.000223 Flavin adenine dinucleotide oxidized [cytosol] + 0.002944 cardiolipin (tetrahexadecanoyl, n-C16:0) [periplasm] + 0.004952 Calcium [cytosol] + 0.000248 [4Fe-4S] iron-sulfur cluster [cytosol] + 0.000168 Coenzyme A [cytosol] + 0.002288 Phosphatidylglycerol (dioctadec-11-enoyl, n-C18:1) [cytosol] + 48.7529 H2O [cytosol] + 0.03327 Putrescine [cytosol] => 53.95 ADP [cytosol] + 0.749831 Diphosphate [cytosol] + 53.9459 Phosphate [cytosol] + 53.95 H+ [cytosol]

Biomass reaction E. coli biomass objective function (iJO1366) - core - with 53.95 GAM estimate: 0.001831 Nicotinamide adenine dinucleotide [cytosol] + 2e-06 Biotin [cytosol] + 0.295792 L-Arginine [cytosol] + 0.215792 L-Serine [cytosol] + 0.056843 L-Tryptophan [cytosol] + 0.423162 L-Valine [cytosol] + 0.004338 Sulfate [cytosol] + 0.000223 Protoheme [cytosol] + 0.008675 magnesium [cytosol] + 2.6e-05 [2Fe-2S] iron-sulfur cluster [cytosol] + 0.133508 CTP [cytosol] + 0.000691 Mn2+ [cytosol] + 0.26316 L-Glutamate [cytosol] + 0.005205 Calcium [cytosol] + 0.144104 UTP [cytosol] + 0.000447 Nicotinamide adenine dinucleotide phosphate [cytosol] + 0.027017 dGTP [cytosol] + 0.215096 GTP [cytosol] + 0.017868 phosphatidylethanolamine (dihexadecanoyl, n-C16:0) [cytosol] + 0.343161 L-Lysine [cytosol] + 48.6015 H2O [cytosol] + 2.5e-05 Co2+ [cytosol] + 0.000223 5,10-Methylenetetrahydrofolate [cytosol] + 0.000223 5,6,7,8-Tetrahydrofolate [cytosol] + 0.253687 L-Threonine [cytosol] + 0.045946 phosphatidylethanolamine (dihexadecanoyl, n-C16:0) [periplasm] + 0.185265 L-Phenylalanine [cytosol] + 0.000223 Pyridoxal 5'-phosphate [cytosol] + 54.1248 ATP [cytosol] + 0.000223 Flavin adenine dinucleotide oxidized [cytosol] + 0.007808 Fe3+ [cytosol] + 0.195193 potassium [cytosol] + 0.153686 L-Methionine [cytosol] + 0.000223 10-Formyltetrahydrofolate [cytosol] + 0.000323 nickel [cytosol] + 0.019456 KDO(2)-lipid IV(A) [extracellular space] + 0.450531 L-Leucine [cytosol] + 0.09158 L-Cysteine [cytosol] + 0.000223 Thiamine diphosphate [cytosol] + 0.027017 dCTP [cytosol] + 0.00026 [4Fe-4S] iron-sulfur cluster [cytosol] + 0.026166 dATP [cytosol] + 0.000223 Riboflavin [cytosol] + 0.241055 L-Asparagine [cytosol] + 0.026166 dTTP [cytosol] + 0.513689 L-Alanine [cytosol] + 7e-06 Molybdate [cytosol] + 0.290529 L-Isoleucine [cytosol] + 0.094738 L-Histidine [cytosol] + 0.26316 L-Glutamine [cytosol] + 0.054154 phosphatidylethanolamine (dihexadec-9enoyl, n-C16:1) [cytosol] + 0.000709 Cu2+ [cytosol] + 0.013013 Ammonium [cytosol] + 0.000223 Siroheme [cytosol] + 0.013894 two disacharide linked murein units, pentapeptide crosslinked tetrapeptide (A2pm->D-ala) (middle of chain) [periplasm] + 0.000223 2-Octaprenyl-6-hydroxyphenol [cytosol] + 0.006715 Fe2+ [cytosol] + 0.000223 S-Adenosyl-L-methionine [cytosol] + 5.5e-05 Undecaprenyl diphosphate [cytosol] + 0.02106 phosphatidylethanolamine (dihexadec-9enoyl, n-C16:1) [periplasm] + 0.221055 L-Proline [cytosol] + 0.612638 Glycine [cytosol] + 0.000122 bis-molybdopterin guanine dinucleotide [cytosol] + 0.137896 L-Tyrosine [cytosol] + 0.241055 L-Aspartate [cytosol] + 0.000576 Coenzyme A [cytosol] + 0.005205 Chloride [cytosol] + 0.000341 Zinc [cytosol] => 53.95 H+ [cytosol] + 53.9457 Phosphate [cytosol] + 53.95 ADP [cytosol] + 0.773903 Diphosphate [cytosol]